# Cardiolipin Biosynthesis CL(14:1(11Z)/14:1(11Z)/18:0/20:1(11Z)) (SMP0008589, PW009447)

Organism: Saccharomyces cerevisiae
Category: Metabolite Pathway / Metabolic

## Summary
The biosynthesis of cardiolipin (CL) begins in the endoplasmic reticulum. Glycerone phosphate interacts with an NADPH resulting in the release of NADP and glycerol 3-phosphate. Glycerol 3-phosphate reacts with glycerol-3-phosphate O-acyltransferase resulting in the release of 1-acyl-sn-glycerol 3-phosphate (lysophosphatidic acid or LysoPA). The resulting compound reacts with an acyl-CoA via lysophosphatidate acyltransferase, resulting in the release of a phosphatidic acid (PA or 1,2-diacyl-sn-glycerol 3-phosphate). Phosphatidic acid is transported to the mitochondrial outer membrane. Once in, it gets transported into the mitochondrial inner membrane. The phosphatidic acid reacts with cytidine triphosphate through a phosphatidate cytidyltransferase resulting in the release of a CDP-diacylglycerol (CDP-DG). The resulting compound reacts with a glycerol 3-phosphate through a CDP-diacylglycerol-glycerol-3-phosphate 3-phosphatidyltransferase resulting in the release of cytidine monophosphate and phosphatidylglycerophosphate (PGP). PGP reacts with phosphatidylglycerophosphatase GEP4 resulting in the release of phosphatidylglycerol (PG). PG reacts with a CDP-DG through a cardiolipin synthase resulting in the release of CL and cytidine monophosphate. Cardiolipin remodelling begins with the removal of an acyl chain to form 1-monolysocardiolipin (1-MLCL) via the lipase Cld1p. This is followed by the enzyme Taz1p transferring an acyl chain from a phospholipid (e.g. phosphatidylcholine) to reform cardiolipin.

## Proteins
Glycerol-3-phosphate O-acyltransferase 2 (GPT2, P36148); Glycerol-3-phosphate O-acyltransferase 1 (SCT1, P32784); acyl-CoA:lyso-phospholipid acyltransferase (ALE1, Q08548); Probable 1-acyl-sn-glycerol-3-phosphate acyltransferase (SLC1, P33333); Lipase 4 (TGL4, P36165); Lysophosphatidic acid:oleoyl-CoA acyltransferase 1 (LOA1, Q06508); Lipase 5 (TGL5, Q12043); CDP-diacylglycerol--glycerol-3-phosphate 3-phosphatidyltransferase (PGS1, P25578); Phosphatidate cytidylyltransferase, mitochondrial (TAM41, P53230); Phosphatidylglycerophosphatase GEP4, mitochondrial (GEP4, P38812); Protein UPS1, mitochondrial (UPS1, Q05776); Mitochondrial distribution and morphology protein 34 (MDM34, P53083); Phosphatidate cytidylyltransferase (CDS1, P38221); Mitochondrial distribution and morphology protein 35 (MDM35, O60200); Maintenance of mitochondrial morphology protein 1 (MMM1, P41800); Mitochondrial distribution and morphology protein 10 (MDM10, P18409); Mitochondrial distribution and morphology protein 12 (MDM12, Q92328); Cardiolipin synthase (CMP-forming) (CRD1, Q07560); lipase Cldp1 (CENPK1137D_3078, N1P9W4); transacylase Taz1p (CENPK1137D_1833, N1NWI7)

## Metabolites
(2E)-Hexadecenoyl-CoA; 1-MLCL(0:0/16:0/16:0/16:0); 1-palmitoylglycerol 3-phosphate; 2-MLCL(16:0/16:0/16:0/0:0); CDP-DG(14:1(11Z)/14:1(11Z)); CDP-DG(18:0/20:1(11Z)); CL(14:1(11Z)/14:1(11Z)/18:0/20:1(11Z)); Coenzyme A; Cytidine monophosphate; Cytidine triphosphate; Glycerol 3-phosphate; Glycerone phosphate; Hydrogen Ion; NADP; NADPH; PA(14:1(11Z)/14:1(11Z)); PG(16:0/16:0); PGP(16:0/16:0); Palmityl-CoA; Phosphate; Pyrophosphate; Water

## Reactions and transport
1. Hydrogen Ion + Glycerone phosphate + NADPH => NADP + Glycerol 3-phosphate
2. (2E)-Hexadecenoyl-CoA + Glycerol 3-phosphate => Coenzyme A + 1-palmitoylglycerol 3-phosphate; catalysed by Glycerol-3-phosphate O-acyltransferase (GPT2, SCT1)
3. Palmityl-CoA + 1-palmitoylglycerol 3-phosphate => Coenzyme A + PA(14:1(11Z)/14:1(11Z)); catalysed by oleoyl-CoA: lysophosphatidate acyltransferase (LOA1, ALE1, TGL4, SLC1, TGL5)
4. Transport: PA(14:1(11Z)/14:1(11Z)) [Mitochondrial Outer Membrane] => PA(14:1(11Z)/14:1(11Z)) [Inner Membrane]; transporter: Ups1/Mdm35p heterodimer (UPS1, MDM35)
5. Transport: PA(14:1(11Z)/14:1(11Z)) [Endoplasmic Reticulum] => PA(14:1(11Z)/14:1(11Z)) [Mitochondrial Outer Membrane]; transporter: ERMES COMPLEX (MMM1, MDM12, MDM10, MDM34)
6. Cytidine triphosphate + PA(14:1(11Z)/14:1(11Z)) + Hydrogen Ion => Pyrophosphate + CDP-DG(14:1(11Z)/14:1(11Z)); catalysed by Phosphatidate cytidylyltransferase (CDS1, TAM41); EC 2.7.7.41
7. CDP-DG(14:1(11Z)/14:1(11Z)) + Glycerol 3-phosphate => Cytidine monophosphate + PGP(16:0/16:0) + Hydrogen Ion; catalysed by CDP-diacylglycerol--glycerol-3-phosphate 3-phosphatidyltransferase (PGS1); EC 2.7.8.5
8. Water + PGP(16:0/16:0) => PG(16:0/16:0) + Phosphate; catalysed by Phosphatidylglycerophosphatase GEP4, mitochondrial (GEP4); EC 3.1.3.27
9. PG(16:0/16:0) + CDP-DG(18:0/20:1(11Z)) => Cytidine monophosphate + Hydrogen Ion + CL(14:1(11Z)/14:1(11Z)/18:0/20:1(11Z)); catalysed by Cardiolipin synthase (CMP-forming) (CRD1); EC 2.7.8.41
10. CL(14:1(11Z)/14:1(11Z)/18:0/20:1(11Z)) => CL(14:1(11Z)/14:1(11Z)/18:0/20:1(11Z)) (the change is not specified)
11. CL(14:1(11Z)/14:1(11Z)/18:0/20:1(11Z)) => 1-MLCL(0:0/16:0/16:0/16:0); catalysed by lipase Cldp1 (CENPK1137D_3078)
12. 1-MLCL(0:0/16:0/16:0/16:0) => 2-MLCL(16:0/16:0/16:0/0:0)
13. 2-MLCL(16:0/16:0/16:0/0:0) => 2-MLCL(16:0/16:0/16:0/0:0) (the change is not specified)
14. 2-MLCL(16:0/16:0/16:0/0:0) => CL(14:1(11Z)/14:1(11Z)/18:0/20:1(11Z)); catalysed by transacylase Taz1p (CENPK1137D_1833)

## References
PMID 8196651, PMID 7961476, PMID 15210723, PMID 7476212, PMID 8789261, PMID 9169874, PMID 11544256, PMID 8196765, PMID 24374639, PMID 7608137, PMID 1332308, PMID 8972579, PMID 8203164